Ubiquinone and other terpenoid-quinone biosynthesis in Ignavibacterium album JCM 16511
Subsystem of KBase model GCF_000258405.1, a genome-scale metabolic model of Ignavibacterium album JCM 16511. It holds 16 reactions and 14 genes.
The model file names no subsystems; reactions are grouped by the subsystem or pathway that their identifiers have in BiGG, VMH, KEGG or MetaCyc, so a group may be only a fragment of its pathway.

- 2-Oxoglutarate + L-Tyrosine <-> L-Glutamate + p-hydroxyphenylpyruvate in the cytosol. L-Tyrosine:2-oxoglutarate aminotransferase (EC 2.6.1.1, 2.6.1.5, 2.6.1.57), encoded by (IALB_RS14265 and IALB_RS07055 and IALB_RS05345 and IALB_RS04430 and IALB_RS05375 and IALB_RS09255) or IALB_RS02200.
- O2 + p-hydroxyphenylpyruvate <-> CO2 + Homogentisate in the cytosol. 4-Hydroxyphenylpyruvate:oxygen oxidoreductase (hydroxylating,decarboxylating) (EC 1.13.11.27), encoded by IALB_RS08310.
- Chorismate <-> Isochorismate in the cytosol. Chorismate hydroxymutase (EC 5.4.4.2, 5.4.99.6), encoded by IALB_RS06505 or IALB_RS06505.
- 2-Oxoglutarate + H+ + Isochorismate -> CO2 + 2-Succinyl-5-enolpyruvyl-6-hydroxy-3-cyclohexene-1-carboxylate in the cytosol. 2-succinyl-5-enolpyruvyl-6-hydroxy-3-cyclohexene-1-carboxylate synthase (EC 2.2.1.9), encoded by IALB_RS06500.
- 2-Succinyl-5-enolpyruvyl-6-hydroxy-3-cyclohexene-1-carboxylate -> Pyruvate + SHCHC in the cytosol. 2-succinyl-6-hydroxy-2,4-cyclohexadiene-1-carboxylate synthase (EC 4.2.99.20), encoded by IALB_RS06495.
- SHCHC -> H2O + Succinylbenzoate in the cytosol. (1R,6R)-6-hydroxy-2-succinylcyclohexa-2,4-diene-1-carboxylate hydrolyase (2-succinylbenzoate-forming) (EC 4.2.1.113), encoded by IALB_RS14360.
- ATP + CoA + Succinylbenzoate -> PPi + AMP + H+ + Succinylbenzoyl-CoA in the cytosol. O-Succinylbenzoate:CoA ligase (AMP-forming) (EC 6.2.1.26), encoded by IALB_RS06480.
- Succinylbenzoyl-CoA -> CoA + 1-4-Dihydroxy-2-naphthoate in the cytosol. O-Succinylbenzoyl-CoA 1,4-dihydroxy-2-naphthoate-lyase (EC 4.1.3.36), encoded by IALB_RS06490.
- H+ + Succinylbenzoyl-CoA -> H2O + 1,4-Dihydroxy-2-naphthoyl-CoA in the cytosol. 4-(2-carboxyphenyl)-4-oxobutanoyl-CoA dehydratase (cyclizing) (EC 4.1.3.36), encoded by IALB_RS06490.
- S-Adenosyl-L-methionine + 2-Octaprenyl-6-hydroxyphenol -> S-Adenosyl-homocysteine + H+ + 2-Octaprenyl-6-methoxyphenol in the cytosol. S-adenosyl-L-methionine:3-(all-trans-octaprenyl)benzene-1,2-diol 2-O-methyltransferase (EC 2.1.1.222), no gene assigned.
- Chorismate -> Pyruvate + 4-Hydroxybenzoate in the cytosol. chorismate pyruvate-lyase (4-hydroxybenzoate-forming) (EC 4.1.3.40), no gene assigned.
- 4-Hydroxybenzoate + Farnesylfarnesylgeraniol -> PPi + H+ + 3-Octaprenyl-4-hydroxybenzoate in the cytosol. all-trans-octaprenyl-diphosphate:4-hydroxybenzoate 3-octaprenyltransferase (EC 2.5.1.-, 2.5.1.39), no gene assigned.
- H+ + 3-Octaprenyl-4-hydroxybenzoate -> CO2 + 2-Octaprenylphenol in the cytosol. 3-octaprenyl-4-hydroxybenzoate carboxy-lyase (EC 4.1.1.-), no gene assigned.
- S-Adenosyl-L-methionine + 2-Octaprenyl-6-methoxy-1,4-benzoquinone -> S-Adenosyl-homocysteine + H+ + 2-Octaprenyl-3-methyl-6-methoxy-1,4-benzoquinone in the cytosol. rxn03397_c0 (EC 2.1.1.201), no gene assigned.
- NADPH + O2 + H+ + 2-Octaprenyl-3-methyl-6-methoxy-1,4-benzoquinone -> H2O + NADP + 2-Octaprenyl-3-methyl-5-hydroxy-6-methoxy-1,4-benzoquinone in the cytosol. 2-Octaprenyl-3-methyl-6-methoxy-1,4-benzoquinone ,NADPH2:oxygen oxidoreductase (EC 1.14.13.-), no gene assigned.
- S-Adenosyl-L-methionine + 2-Octaprenyl-3-methyl-5-hydroxy-6-methoxy-1,4-benzoquinone -> S-Adenosyl-homocysteine + H+ + Ubiquinone-8 in the cytosol. 3-demethylubiquinone-9 3-o-methyltransferase (EC 2.1.1.64), no gene assigned.